A KEGG organism pathway
Organism: Alteromonas mediterranea MED64 (Prokaryotes > Bacteria > other Gammaproteobacteria > Alteromonas)
Projected from a reference pathway through KEGG orthologs, so not all of it need apply to this organism.

Genes:
* I533_01075: beta-galactosidase [K01190; EC 3.2.1.23]
* lacZ (I533_01255): beta-D-galactosidase [K01190; EC 3.2.1.23]

This pathway is Other glycan degradation - Alteromonas mediterranea MED64.
KEGG pathway amag00511
Class: Metabolism > Glycan biosynthesis and metabolism
